A KEGG organism pathway
Organism: Halorubrum sp. CBA1229 (Prokaryotes > Archaea > Methanobacteriota > Halorubrum)
Genes are placed on KEGG's reference pathway by orthology. The organism may not use every step.

## Reactions
D-Mannose 6-phosphate <=> D-Mannose 1-phosphate (R01818, EC 5.4.2.8). Catalysed by phosphomannomutase / phosphoglucomutase: glmM (Hrr1229_009430).
D-Fructose => D-Fructose 6-phosphate. ATP + D-Fructose <=> ADP + D-Fructose 6-phosphate (R00760, EC 2.7.1.4). Catalysed by fructokinase: Hrr1229_011155.
D-Fructose 1,6-bisphosphate => D-Fructose 6-phosphate. D-Fructose 1,6-bisphosphate + H2O <=> D-Fructose 6-phosphate + Orthophosphate (R00762, EC 3.1.3.11). Catalysed by fructose-1,6-bisphosphatase I: Hrr1229_008605.
D-Fructose 1,6-bisphosphate <=> D-Glyceraldehyde 3-phosphate. D-Fructose 1,6-bisphosphate <=> Glycerone phosphate + D-Glyceraldehyde 3-phosphate (R01068, EC 4.1.2.13). Catalysed by fructose-bisphosphate aldolase, class I: Hrr1229_008600; fructose-bisphosphate aldolase / 2-amino-3,7-dideoxy-D-threo-hept-6-ulosonate synthase: Hrr1229_015385.
D-Glyceraldehyde 3-phosphate <=> Glycerone phosphate (R01015, EC 5.3.1.1). Catalysed by triosephosphate isomerase (TIM): tpiA (Hrr1229_003440).
D-Fructose => D-Fructose 1-phosphate. ATP + D-Fructose <=> ADP + D-Fructose 1-phosphate (R00866, EC 2.7.1.3). Catalysed by ketohexokinase: Hrr1229_015260.
D-Fructose 1-phosphate <=> Glycerone phosphate + D-Glyceraldehyde (R02568, EC 4.1.2.13). Catalysed by fructose-bisphosphate aldolase, class I: Hrr1229_008600; fructose-bisphosphate aldolase / 2-amino-3,7-dideoxy-D-threo-hept-6-ulosonate synthase: Hrr1229_015385.

This pathway is Fructose and mannose metabolism - Halorubrum sp. CBA1229.
KEGG pathway halq00051
Class: Metabolism > Carbohydrate metabolism
